MYb416 (Mvgnu/glyclact): Purine and Pyrimidine Biosynthesis
Organism: an organism or community that the file does not name
27 reactions and 30 genes.
The model file names no subsystems; reactions are grouped by the subsystem or pathway that their identifiers have in BiGG, VMH, KEGG or MetaCyc, so a group may be only a fragment of its pathway.

reaction | equation | compartment | EC | gene rule | PMID
AIRC3: Phosphoribosylaminoimidazole carboxylase (mutase rxn) | 5-amino-1-(5-phospho-D-ribosyl)imidazole-4-carboxylate ⇌ 5-phosphoribosyl-5-carboxyaminoimidazole | cytosol | 5.4.99.18 | DNICLGPH_02054 | -
ASPCT: Aspartate carbamoyltransferase | L-Aspartate + Carbamoyl phosphate → N-Carbamoyl-L-aspartate + H+ + Phosphate | cytosol | 2.1.3.2 | DNICLGPH_05455 or (DNICLGPH_05455 and DNICLGPH_05456) | -
DHORTS: Dihydroorotase | (S)-Dihydroorotate + H2O ⇌ N-Carbamoyl-L-aspartate + H+ | cytosol | 3.5.2.3 | DNICLGPH_02581 or DNICLGPH_04694 | -
CTPS2: CTP synthase (glutamine) | ATP + L-Glutamine + H2O + UTP → ADP + CTP + L-Glutamate + 2 H+ + Phosphate | cytosol | 6.3.4.2 | DNICLGPH_00295 or DNICLGPH_00873 or DNICLGPH_00956 | -
DHORD2: Dihydoorotic acid dehydrogenase (quinone8) | (S)-Dihydroorotate + Ubiquinone-8 → Orotate + Ubiquinol-8 | cytosol | - | DNICLGPH_02469 | -
ORPT: Orotate phosphoribosyltransferase | Orotidine 5'-phosphate + Diphosphate ⇌ Orotate + 5-Phospho-alpha-D-ribose 1-diphosphate | cytosol | 2.4.2.10 | DNICLGPH_01265 | -
GLUPRT: Glutamine phosphoribosyldiphosphate amidotransferase | L-Glutamine + H2O + 5-Phospho-alpha-D-ribose 1-diphosphate → L-Glutamate + Diphosphate + 5-Phospho-beta-D-ribosylamine | cytosol | 2.4.2.14 | DNICLGPH_04105 | -
PRAGSr: Phosphoribosylglycinamide synthase | ATP + Glycine + 5-Phospho-beta-D-ribosylamine ⇌ ADP + N1-(5-Phospho-D-ribosyl)glycinamide + H+ + Phosphate | cytosol | 6.3.4.13 | DNICLGPH_04421 | -
GARFT: Phosphoribosylglycinamide formyltransferase | 10-Formyltetrahydrofolate + N1-(5-Phospho-D-ribosyl)glycinamide ⇌ N2-Formyl-N1-(5-phospho-D-ribosyl)glycinamide + H+ + 5,6,7,8-Tetrahydrofolate | cytosol | 2.1.2.2 | DNICLGPH_04302 | -
PRFGS: Phosphoribosylformylglycinamidine synthase | ATP + N2-Formyl-N1-(5-phospho-D-ribosyl)glycinamide + L-Glutamine + H2O → ADP + 2-(Formamido)-N1-(5-phospho-D-ribosyl)acetamidine + L-Glutamate + 2 H+ + Phosphate | cytosol | 6.3.5.3 | DNICLGPH_04369 | -
PRAIS: Phosphoribosylaminoimidazole synthase | ATP + 2-(Formamido)-N1-(5-phospho-D-ribosyl)acetamidine → ADP + 5-amino-1-(5-phospho-D-ribosyl)imidazole + H+ + Phosphate | cytosol | 6.3.3.1 | DNICLGPH_04301 | -
AIRC2: Phosphoribosylaminoimidazole carboxylase | 5-amino-1-(5-phospho-D-ribosyl)imidazole + ATP + Bicarbonate → 5-phosphoribosyl-5-carboxyaminoimidazole + ADP + H+ + Phosphate | cytosol | 6.3.4.18 | DNICLGPH_02053 | -
AICART: Phosphoribosylaminoimidazolecarboxamide formyltransferase | 10-Formyltetrahydrofolate + 5-Amino-1-(5-Phospho-D-ribosyl)imidazole-4-carboxamide ⇌ 5-Formamido-1-(5-phospho-D-ribosyl)imidazole-4-carboxamide + 5,6,7,8-Tetrahydrofolate | cytosol | 2.1.2.3 | DNICLGPH_04420 | -
IMPC: IMP cyclohydrolase | H2O + IMP ⇌ 5-Formamido-1-(5-phospho-D-ribosyl)imidazole-4-carboxamide | cytosol | 2.1.2.3, 3.5.4.10 | DNICLGPH_04420 | -
GART: GAR transformylase-T | ATP + Formate + N1-(5-Phospho-D-ribosyl)glycinamide → ADP + N2-Formyl-N1-(5-phospho-D-ribosyl)glycinamide + H+ + Phosphate | cytosol | 2.1.2.- | DNICLGPH_03582 | -
DHORD5: Dihydroorotic acid (menaquinone-8) | (S)-Dihydroorotate + Menaquinone 8 → Menaquinol 8 + Orotate | cytosol | - | DNICLGPH_02469 | -
OMPDC: Orotidine-5'-phosphate decarboxylase | H+ + Orotidine 5'-phosphate → CO2 + UMP | cytosol | 4.1.1.23 | DNICLGPH_03189 | -
PRASCSi: Phosphoribosylaminoimidazolesuccinocarboxamide synthase | 5-amino-1-(5-phospho-D-ribosyl)imidazole-4-carboxylate + L-Aspartate + ATP → (S)-2-[5-Amino-1-(5-phospho-D-ribosyl)imidazole-4-carboxamido]succinate + ADP + H+ + Phosphate | cytosol | 6.3.2.6 | DNICLGPH_04287 | -
ADSL2r: Adenylosuccinate lyase | (S)-2-[5-Amino-1-(5-phospho-D-ribosyl)imidazole-4-carboxamido]succinate ⇌ 5-Amino-1-(5-Phospho-D-ribosyl)imidazole-4-carboxamide + Fumarate | cytosol | 4.3.2.2 | DNICLGPH_02869 | -
ADSL1r: Adenylsuccinate lyase | N6-(1,2-Dicarboxyethyl)-AMP ⇌ AMP + Fumarate | cytosol | 4.3.2.2 | DNICLGPH_02869 | -
PSURIK: Pseudouridine kinase | ATP + Pseudouridine → ADP + H+ + Pseudouridine 5 phosphate | cytosol | - | - | -
YUMPS: YUMP synthetase | Alpha-D-Ribose 5-phosphate + Uracil ⇌ H2O + Pseudouridine 5 phosphate | cytosol | - | DNICLGPH_05476 or (DNICLGPH_04011 and DNICLGPH_05169) or (DNICLGPH_04111 and DNICLGPH_05476) | -
ADSS: Adenylosuccinate synthase | L-Aspartate + GTP + IMP → N6-(1,2-Dicarboxyethyl)-AMP + GDP + 2 H+ + Phosphate | cytosol | 6.3.4.4 | DNICLGPH_04650 | -
GMPR: GMP reductase | GMP + 2 H+ + Nicotinamide adenine dinucleotide phosphate - reduced → IMP + Nicotinamide adenine dinucleotide phosphate + Ammonium | cytosol | 1.7.1.7 | DNICLGPH_04957 | -
IMPD: IMP dehydrogenase | H2O + IMP + Nicotinamide adenine dinucleotide → H+ + Nicotinamide adenine dinucleotide - reduced + Xanthosine 5'-phosphate | cytosol | 1.1.1.205 | DNICLGPH_04335 | -
GMPS: GMP synthase | ATP + Ammonium + Xanthosine 5'-phosphate → AMP + GMP + 2 H+ + Diphosphate | cytosol | 6.3.5.2 | DNICLGPH_03666 or DNICLGPH_04334 | -
GMPS2: GMP synthase | ATP + L-Glutamine + H2O + Xanthosine 5'-phosphate → AMP + L-Glutamate + GMP + 2 H+ + Diphosphate | cytosol | 6.3.5.2 | DNICLGPH_03666 or DNICLGPH_04334 | -

Genes: DNICLGPH_02869, DNICLGPH_04650, DNICLGPH_04420, DNICLGPH_02053, DNICLGPH_02054, DNICLGPH_05455, DNICLGPH_05456, DNICLGPH_00295, DNICLGPH_00873, DNICLGPH_00956, DNICLGPH_02469, DNICLGPH_02581, DNICLGPH_04694, DNICLGPH_04302, DNICLGPH_03582, DNICLGPH_04105, DNICLGPH_04957, DNICLGPH_03666, DNICLGPH_04334, DNICLGPH_04335, DNICLGPH_03189, DNICLGPH_01265, DNICLGPH_04421, DNICLGPH_04301, DNICLGPH_04287, DNICLGPH_04369, DNICLGPH_05476, DNICLGPH_04011, DNICLGPH_05169, DNICLGPH_04111